Tryptophan metabolism - Yersinia pestis D106004
KEGG pathway ypd00380
Organism: Yersinia pestis D106004 (Prokaryotes > Bacteria > Enterobacteria > Yersinia)
The steps and any description are KEGG's general ones. This genome's genes are matched to them by orthology.
Class: Metabolism > Amino acid metabolism

Reactions
* 5-Hydroxy-L-tryptophan => Serotonin. 5-Hydroxy-L-tryptophan <=> Serotonin + CO2 (R02701, EC 4.1.1.28). Catalysed by aromatic-L-amino-acid/L-tryptophan decarboxylase: YPD4_1061.
* L-Tryptophan => Tryptamine. L-Tryptophan <=> Tryptamine + CO2 (R00685, EC 4.1.1.105, 4.1.1.28). Catalysed by aromatic-L-amino-acid/L-tryptophan decarboxylase: YPD4_1061.
* 3-Hydroxyanthranilate => Cinnavalininate. 2 3-Hydroxyanthranilate + 4 Oxygen <=> Cinnavalininate + 2 Superoxide + 2 Hydrogen peroxide + 2 H+ (R02670, EC 1.11.1.21, 1.11.1.6). Catalysed by catalase: YPD4_1073; catalase-peroxidase: katY (YPD4_2909).
* 2-Oxoadipate => Glutaryl-CoA. 2-Oxoadipate + CoA + NAD+ <=> Glutaryl-CoA + CO2 + NADH + H+ (R01933, EC 1.2.1.-). Catalysed by dihydrolipoyl dehydrogenase: lpdA (YPD4_3001), YPD4_3451; 2-oxoglutarate dehydrogenase E2 component (dihydrolipoamide succinyltransferase): sucB (YPD4_0969).
* Crotonoyl-CoA => (S)-3-Hydroxybutanoyl-CoA. (S)-3-Hydroxybutanoyl-CoA <=> Crotonoyl-CoA + H2O (R03026, EC 4.2.1.17). Catalysed by 3-hydroxyacyl-CoA dehydrogenase / enoyl-CoA hydratase / 3-hydroxybutyryl-CoA epimerase: faoA (YPD4_2542); 3-hydroxyacyl-CoA dehydrogenase / enoyl-CoA hydratase / 3-hydroxybutyryl-CoA epimerase / enoyl-CoA isomerase: fadB (YPD4_3315).
* (S)-3-Hydroxybutanoyl-CoA => Acetoacetyl-CoA. (S)-3-Hydroxybutanoyl-CoA + NAD+ <=> Acetoacetyl-CoA + NADH + H+ (R01975, EC 1.1.1.35). Catalysed by 3-hydroxyacyl-CoA dehydrogenase / enoyl-CoA hydratase / 3-hydroxybutyryl-CoA epimerase: faoA; 3-hydroxyacyl-CoA dehydrogenase / enoyl-CoA hydratase / 3-hydroxybutyryl-CoA epimerase / enoyl-CoA isomerase: fadB.
* 5-Hydroxykynurenine => 5-Hydroxykynurenamine. 5-Hydroxykynurenamine + CO2 <=> 5-Hydroxykynurenine (R04909, EC 4.1.1.28). Catalysed by aromatic-L-amino-acid/L-tryptophan decarboxylase: YPD4_1061.
